Primary bile acid biosynthesis in Lacticaseibacillus rhamnosus
Subsystem of Lactobacillus rhamnosus strain 40f (Tjmoutinho/Lactobacillus), a genome-scale metabolic model of Lacticaseibacillus rhamnosus. It holds 6 reactions and 2 genes.
The model file names no subsystems; reactions are grouped by the subsystem or pathway that their identifiers have in BiGG, VMH, KEGG or MetaCyc, so a group may be only a fragment of its pathway.

- H2O + Taurochenodeoxycholate <-> Taurine + Chenodiol in the cytosol. chenodeoxycholoyltaurine amidohydrolase (EC 3.5.1.24, 3.5.1.74), encoded by 47715__SBML_DOTcSBML_DOT__peg_._1574.
- H2O + Taurocholate <-> Taurine + Cholate in the cytosol. Taurocholate amidohydrolase (EC 3.5.1.24), encoded by 47715__SBML_DOTcSBML_DOT__peg_._1574.
- H2O + Glycocholate <-> Glycine + Cholate in the cytosol. Glycocholate amidohydrolase (EC 3.5.1.24), encoded by 47715__SBML_DOTcSBML_DOT__peg_._1574.
- H2O + Glycochenodeoxycholate <-> Glycine + Chenodiol in the cytosol. Glycochenodeoxycholate amidohydrolase (EC 3.5.1.24), encoded by 47715__SBML_DOTcSBML_DOT__peg_._1574.
- Propionyl-CoA + Choloyl-CoA <-> CoA + 3alpha,7alpha,12alpha-Trihydroxy-5beta-24-oxocholestanoyl-CoA in the cytosol. 3alpha,7alpha,12alpha-trihydroxy-5beta-cholanoyl-CoA:propanoyl-CoA C-acyltransferase (EC 2.3.1.176), encoded by 47715__SBML_DOTcSBML_DOT__peg_._3096.
- Propionyl-CoA + Chenodeoxycholoyl-CoA <-> CoA + 3alpha,7alpha-Dihydroxy-5beta-24-oxocholestanoyl-CoA in the cytosol. Propanoyl-CoA:acetyl-CoA C-acyltransferase (EC 2.3.1.176), encoded by 47715__SBML_DOTcSBML_DOT__peg_._3096.